Path2Models BMID000000141260: Inositol phosphate metabolism
Organism: Methylocella silvestris (strain BL2 / DSM 15510 / NCIMB 13906)
5 reactions and 8 genes.
The model assigns no subsystems; reactions are grouped by the KEGG pathway of their KEGG reaction, so a group may be only a fragment of its pathway. Arrows are two-way because the pipeline did not curate directions.

1. D-glyceraldehyde-3-phosphate aldose-ketose-isomerase, EC 5.3.1.1
   glycerone phosphate ⇌ D-glyceraldehyde 3-phosphate  (intracellular)
   Genes: Msil_0508 or MetaCyc_GCND_517_MONOMER

2. 1D-myo-Inositol 4-phosphate phosphohydrolase, EC 3.1.3.25
   H2O + 1D-myo-inositol 4-phosphate(2-) ⇌ myo-inositol + phosphate  (intracellular)
   Genes: Msil_0070 or Msil_3252 or Msil_3711 or MetaCyc_GCND_1215_MONOMER

3. 1D-myo-Inositol 3-phosphate phosphohydrolase, EC 3.1.3.25
   H2O + 1D-myo-inositol 3-phosphate(2-) ⇌ myo-inositol + phosphate  (intracellular)
   Genes: Msil_0070 or Msil_3252 or Msil_3711 or MetaCyc_GCND_70_MONOMER or MetaCyc_GCND_1215_MONOMER

4. 1D-myo-Inositol 1-phosphate phosphohydrolase, EC 3.1.3.25
   H2O + 1D-myo-inositol 1-phosphate(2-) ⇌ myo-inositol + phosphate  (intracellular)
   Genes: Msil_0070 or Msil_3252 or Msil_3711 or MetaCyc_GCND_70_MONOMER or MetaCyc_GCND_3766_MONOMER

5. 1D-myo-inositol-3-phosphate lyase (isomerizing), EC 5.5.1.4
   beta-D-glucose 6-phosphate(2-) ⇌ 1D-myo-inositol 3-phosphate(2-)  (intracellular)

Genes: Msil_0508, MetaCyc_GCND_517_MONOMER, Msil_0070, Msil_3252, Msil_3711, MetaCyc_GCND_70_MONOMER, MetaCyc_GCND_1215_MONOMER, MetaCyc_GCND_3766_MONOMER